Nicotinate and nicotinamide metabolism in Clostridium sp. CAG:217
Subsystem of 1262779.0 (lanl/friendlyNets), a genome-scale metabolic model of Clostridium sp. CAG:217. It holds 12 reactions and 8 genes.
The model file names no subsystems; reactions are grouped by the subsystem or pathway that their identifiers have in BiGG, VMH, KEGG or MetaCyc, so a group may be only a fragment of its pathway.

1. Nicotinamide-D-ribonucleotide amidohydrolase (rxn01669_c0), EC 3.5.1.42
   Nicotinamide ribonucleotide + H2O <-> Nicotinate ribonucleotide + NH3  (cytosol)
   Genes: CDB51550.1

2. ATP:nicotinamide-nucleotide adenylyltransferase (rxn02155_c0), EC 2.7.7.1, 2.7.7.18
   ATP + Nicotinate ribonucleotide <-> Deamido-NAD + PPi  (cytosol)
   Genes: CDB51668.1

3. deamido-NAD+:ammonia ligase (AMP-forming) (rxn00138_c0), EC 6.3.1.5, 6.3.5.1
   ATP + NH3 + Deamido-NAD -> NAD + PPi + AMP + 2 H+  (cytosol)
   Genes: CDB51177.1

4. N-Ribosylnicotinamide:orthophosphate ribosyltransferase (rxn01646_c0), EC 2.4.2.1
   N-Ribosylnicotinamide + Phosphate <-> Nicotinamide + H+ + Ribose 1-phosphate  (cytosol)
   Genes: CDB52600.1

5. Nicotinate D-ribonucleoside:orthophosphate ribosyltransferase (rxn01647_c0), EC 2.4.2.1
   Nicotinate D-ribonucleoside + Phosphate <-> Niacin + H+ + Ribose 1-phosphate  (cytosol)
   Genes: CDB52600.1

6. Nicotinate D-ribonucleotide:diphosphate phosphoribosyltransferase (rxn01265_c0), EC 2.4.2.11
   PRPP + Niacin -> PPi + Nicotinate ribonucleotide  (cytosol)

7. ATP:nicotinamide-nucleotide adenylyltransferase (rxn00105_c0), EC 2.7.7.1, 2.7.7.18
   ATP + Nicotinamide ribonucleotide -> NAD + PPi  (cytosol)
   Genes: CDB51668.1

8. ATP:NAD+ 2'-phosphotransferase (rxn00077_c0), EC 2.7.1.23
   ATP + NAD -> NADP + ADP + H+  (cytosol)
   Genes: CDB51497.1

9. L-aspartate:oxygen oxidoreductase (rxn00338_c0), EC 1.4.3.16
   O2 + L-Aspartate -> H2O2 + H+ + Iminoaspartate  (cytosol)
   Genes: CDB50898.1

10. glycerone phosphate:iminosuccinate alkyltransferase (cyclizing) (rxn02988_c0), EC 2.5.1.72
   Glycerone-phosphate + Iminoaspartate -> Quinolinate + 2 H2O + Phosphate  (cytosol)
   Genes: CDB52576.1

11. Nicotinate-nucleotide:pyrophosphate phosphoribosyltransferase (carboxylating) (rxn02402_c0), EC 2.4.2.19
   H+ + PRPP + Quinolinate -> CO2 + PPi + Nicotinate ribonucleotide  (cytosol)
   Genes: CDB50899.1

12. L-aspartate:NADP+ oxidoreductase (deaminating) (rxn05117_c0), EC 1.4.1.21
   NADP + L-Aspartate -> NADPH + 2 H+ + Iminoaspartate  (cytosol)

Genes: CDB52576.1, CDB51550.1, CDB50899.1, CDB51668.1, CDB52600.1, CDB51497.1, CDB50898.1, CDB51177.1